Purine metabolism in Homo sapiens
Subsystem of blankName (saracardoso/Metabolic_Models), a genome-scale metabolic model of Homo sapiens. It holds 104 reactions and 138 genes.

- ADP + H2O => AMP + H+ + Pi in the cytosol. MAR03998 (EC 3.6.1.5, 3.6.1.6), encoded by ENTPD2 or ENTPD1 or ENTPD3 or CANT1 or ENTPD5 or ENTPD8 or ENTPD4 or ENTPD6. PMID 11278936. Closed in the default model.
- ATP => cAMP + PPi in the cytosol. MAR04000 (EC 4.6.1.1, 4.6.1.2), encoded by (GUCY1B1 and GUCY1A1) or GUCY2C or ADCY2 or GUCY2F or ADCY7 or ADCY4 or GUCY2D or ADCY3 or ADCY10 or GUCY1A2 or ADCY8 or NPR2 or ADCY9 or ADCY1 or NPR1 or ADCY5 or ADCY6. PMID 10966920, 15659711.
- cAMP + H2O => AMP + H+ in the cytosol. MAR04014 (EC 3.1.4.17), encoded by PDE4A or PDE8A or PDE6C or PDE4C or PDE10A or PDE8B or PDE4D or PDE1A or PDE1B or PDE11A or PDE6A or PDE6B or IL18BP or PDE5A or PDE6H or PDE3B or PDE1C or PDE6D or PDE9A or PDE7B or PDE3A or PDE4B or PDE6G or PDE2A or PDE7A. PMID 10441464, 11368177, 14604994, 17324123, 3007144. Closed in the default model.
- 2 ADP => AMP + ATP in the cytosol. MAR04002 (EC 2.7.4.3), encoded by AK2 or AK6 or AK1 or AK7 or AK3 or AK5 or AK9 or AK4 or AK8 or TAF9. PMID 16798851, 1969292, 211388, 6182143, 6244157. Closed in the default model.
- 2 ADP => AMP + ATP in the mitochondria. MAR04004 (EC 2.7.4.3), encoded by AK2 or AK6 or AK1 or AK7 or AK3 or AK5 or AK9 or AK4 or AK8 or TAF9. PMID 16798851, 1969292, 211388, 6182143, 6244157. Closed in the default model.
- AMP + H2O => adenosine + Pi in the cytosol. MAR04010 (EC 3.1.3.5), encoded by ACP3 or NT5C2 or NT5C1A or NT5C3A or NT5C or NT5E or NT5C3B or RBAK or NT5C1B or NT5M or NT5C1B-RDH14. PMID 1550832. Closed in the default model.
- adenosine + ATP => ADP + AMP + H+ in the cytosol. MAR04012 (EC 2.7.1.20, 2.7.1.74), encoded by ADK or DCK. PMID 132087, 3030413, 6315069.
- adenosine + H2O => inosine + NH3 in the cytosol. MAR04481 (EC 3.5.4.4), encoded by ADA2 or ADA. PMID 15016824.
- inosine + Pi <=> hypoxanthine + ribose-1-phosphate in the cytosol. MAR04574 (EC 2.4.2.1), encoded by PNP. PMID 2301, 37803.
- IMP + PPi <=> hypoxanthine + PRPP in the cytosol. MAR04418 (EC 2.4.2.8), encoded by HPRT1. PMID 16861950.
- H2O + hypoxanthine + NAD+ => H+ + NADH + xanthine in the cytosol. MAR04519 (EC 1.17.1.4), encoded by XDH. PMID 2713424, 8248161. Closed in the default model.
- H2O + NAD+ + xanthine => H+ + NADH + urate in the cytosol. MAR04646 (EC 1.17.1.4), encoded by XDH. PMID 11246119, 12632927. Closed in the default model.
- H2O2 + urate => alloxan + 2 H+ + urea in the cytosol. MAR06602 (EC 1.11.1.7), encoded by PRDX6 or EPX or PXDN or PXDNL or LPO. PMID 10600166. Closed in the default model.
- H2O + O2 + urate <=> 5-hydroxyisourate + H2O2 in the cytosol. MAR06611 (EC 1.7.3.3), no gene assigned.
- 5-hydroxyisourate + H2O => allantoin + CO2 in the cytosol. MAR06610, no gene assigned. PMID 8248161, 11342423.
- urate => H+ + urate radical in the cytosol. RE2591C (EC 2.5.1.18), no gene assigned. PMID 8325534. Closed in the default model.
- H2O + urate radical => hydroxide + urate in the cytosol. MAR06605, no gene assigned. PMID 8325534. Closed in the default model.
- ascorbate + urate radical => monodehydroascorbate + urate in the cytosol. MAR06606, no gene assigned. PMID 8325534. Closed in the default model.
- H2O + urate radical => hydroxyl radical + urate in the cytosol. MAR06607, no gene assigned. Closed in the default model.
- H2O + O2 + xanthine => H2O2 + urate in the cytosol. MAR04649 (EC 1.17.3.2), encoded by XDH. PMID 16087479, 1643670, 16756494, 18600557, 8343533.
- Pi + xanthosine <=> ribose-1-phosphate + xanthine in the cytosol. MAR04663 (EC 2.4.2.1), encoded by PNP. PMID 2301, 37803.
- guanosine + Pi <=> guanine + ribose-1-phosphate in the cytosol. MAR04651 (EC 2.4.2.15, 2.4.2.1), encoded by PNP. PMID 2301, 37803.
- GMP + PPi <=> guanine + PRPP in the cytosol. MAR04452 (EC 2.4.2.8), encoded by HPRT1. PMID 15178494, 17081813, 7402756.
- guanine + H2O => NH3 + xanthine in the cytosol. MAR04518 (EC 3.5.4.3), encoded by GDA. PMID 10348987, 14342518, 16742482, 4821397, 4822729, 950009. Closed in the default model.
- PRPP + xanthine => PPi + xanthosine-5-phosphate in the cytosol. MAR04664 (EC 2.4.2.22), encoded by HPRT1.
- ATP + glutamine + H2O + xanthosine-5-phosphate => AMP + glutamate + GMP + 2 H+ + PPi in the cytosol. MAR04046 (EC 6.3.5.2), encoded by GMPS. PMID 3436958, 6260205, 8089153.
- ADP + GDP <=> ATP + GMP in the cytosol. MAR04020 (EC 2.7.4.8), encoded by GUK1. PMID 8663313.
- GMP + H+ + NADPH => IMP + NADP+ + NH3 in the cytosol. MAR04419 (EC 1.7.1.7), encoded by GMPR2 or GMPR. PMID 12009299, 12669231. Closed in the default model.
- FAICAR <=> H2O + IMP in the cytosol. MAR04038 (EC 3.5.4.10), encoded by ATIC. PMID 8567683, 9332377.
- H2O + IMP + NAD+ => H+ + NADH + xanthosine-5-phosphate in the cytosol. MAR04040 (EC 1.1.1.205), encoded by IMPDH1 or IMPDH2. PMID 4371273. Closed in the default model.
- ATP + NH3 + xanthosine-5-phosphate => AMP + GMP + H+ + PPi in the cytosol. MAR04453 (EC 6.3.4.1), encoded by GMPS. PMID 6260205, 6698284, 7559506, 7706277, 8089153.
- GMP + H2O => guanosine + Pi in the cytosol. MAR04449 (EC 3.1.3.5), encoded by ACP3 or NT5C2 or NT5C1A or NT5C3A or NT5C or NT5E or NT5C3B or RBAK or NT5C1B or NT5M or NT5C1B-RDH14. PMID 10899995. Closed in the default model.
- H2O + xanthosine-5-phosphate => Pi + xanthosine in the cytosol. MAR04705 (EC 3.1.3.5), encoded by ACP3 or NT5C2 or NT5C1A or NT5C3A or NT5C or NT5E or NT5C3B or RBAK or NT5C1B or NT5M or NT5C1B-RDH14. PMID 11690631, 17405878, 6284244, 7999131. Closed in the default model.
- aspartate + GTP + IMP => adenylosuccinate + GDP + 2 H+ + Pi in the cytosol. MAR04042 (EC 6.3.4.4), encoded by ADSS2 or ADSS1. PMID 1592113.
- AMP + fumarate <=> adenylosuccinate in the cytosol. MAR04412 (EC 4.3.2.2), encoded by TNRC6B or ADSL. PMID 1872474.
- H2O + IMP => inosine + Pi in the cytosol. MAR04417 (EC 3.1.3.5), encoded by ACP3 or NT5C2 or NT5C1A or NT5C3A or NT5C or NT5E or NT5C3B or RBAK or NT5C1B or NT5M or NT5C1B-RDH14. PMID 11690631, 7999131. Closed in the default model.
- ATP + inosine => ADP + H+ + IMP in the cytosol. Insosine Kinase, no gene assigned. Closed in the default model.
- 2-deoxy-D-ribose-1-phosphate + guanine <=> deoxyguanosine + Pi in the cytosol. MAR04603 (EC 2.4.2.1, 2.4.2.4), encoded by TYMP or PNP. PMID 2301, 37803.
- ATP + deoxyguanosine => ADP + dGMP + H+ in the cytosol. MAR04600 (EC 2.7.1.113), encoded by DGUOK. PMID 15748706.
- dGMP + H2O => deoxyguanosine + Pi in the cytosol. MAR04602 (EC 3.1.3.5), encoded by ACP3 or NT5C2 or NT5C1A or NT5C3A or NT5C or NT5E or NT5C3B or RBAK or NT5C1B or NT5M or NT5C1B-RDH14. PMID 11690631, 17405878, 6284244, 7999131. Closed in the default model.
- ADP + dGDP <=> ATP + dGMP in the cytosol. MAR05353 (EC 2.7.4.8), encoded by GUK1. PMID 164875, 211390, 3024975, 4307347, 5552394.
- AMP + PPi <=> adenine + PRPP in the cytosol. MAR04085 (EC 2.4.2.7), encoded by APRT. PMID 6778226, 692402.
- 2-deoxy-D-ribose-1-phosphate + adenine <=> deoxyadenosine + Pi in the cytosol. MAR04695 (EC 2.4.2.1, 2.4.2.4), encoded by TYMP or PNP. PMID 2301, 37803.
- deoxyadenosine + H2O => deoxyinosine + NH3 in the cytosol. MAR04694 (EC 3.5.4.4), encoded by ADA2 or ADA. PMID 12381379, 4625871, 9388.
- 2-deoxy-D-ribose-1-phosphate + hypoxanthine <=> deoxyinosine + Pi in the cytosol. MAR04709 (EC 2.4.2.1, 2.4.2.4), encoded by TYMP or PNP. PMID 2301, 37803.
- adenine + H2O => hypoxanthine + NH3 in the cytosol. MAR09797, no gene assigned. Closed in the default model.
- H2O + hypoxanthine + O2 => H2O2 + xanthine in the cytosol. MAR04520 (EC 1.17.3.2), encoded by XDH. PMID 11993848, 1643670, 3010873, 8343533. Closed in the default model.
- glutamine + H2O + PRPP => 5-phosphoribosylamine + glutamate + PPi in the cytosol. MAR04406 (EC 2.4.2.14), encoded by PPAT. PMID 447621, 8380692.
- 5-phosphoribosylamine + ATP + glycine => ADP + GAR + H+ + Pi in the cytosol. MAR04799 (EC 6.3.4.13), encoded by GART. PMID 8299947.
- adenosine + GTP => AMP + GDP + H+ in the cytosol. Adenosine Kinase, no gene assigned. PMID 16816105, 17403938. Closed in the default model.
- adenosine + dGTP => AMP + dGDP + H+ in the cytosol. Adenosine Kinase, no gene assigned. PMID 16816105, 17403938. Closed in the default model.
- dGDP + H+ + PEP => dGTP + pyruvate in the cytosol. MAR04573 (EC 2.7.1.40), encoded by PKM or PKLR. PMID 1009117, 7154942. Closed in the default model.
- ADP + dGTP => ATP + dGDP in the cytosol. MAR04570 (EC 2.7.4.6), encoded by NME1-NME2 or NME3 or NME4 or NME5 or NME7 or NME6 or NME1 or NME2. PMID 11768308, 2546816, 2832402. Closed in the default model.
- AMP + H2O => adenosine + Pi in the extracellular. MAR04081 (EC 3.1.3.5), encoded by ACP3 or NT5C2 or NT5C1A or NT5C3A or NT5C or NT5E or NT5C3B or RBAK or NT5C1B or NT5M or NT5C1B-RDH14. PMID 1550832. Closed in the default model.
- adenosine + H2O => inosine + NH3 in the extracellular. MAR04482 (EC 3.5.4.4), encoded by ADA2 or ADA. PMID 15016824.
- AMP + H2O => adenosine + Pi in the mitochondria. MAR04082 (EC 3.1.3.5), encoded by ACP3 or NT5C2 or NT5C1A or NT5C3A or NT5C or NT5E or NT5C3B or RBAK or NT5C1B or NT5M or NT5C1B-RDH14. PMID 1550832. Closed in the default model.
- GTP => cGMP + PPi in the cytosol. MAR04022 (EC 4.6.1.1, 4.6.1.2), encoded by (GUCY1B1 and GUCY1A1) or GUCY2C or ADCY2 or GUCY2F or ADCY7 or ADCY4 or GUCY2D or ADCY3 or ADCY10 or GUCY1A2 or ADCY8 or NPR2 or ADCY9 or ADCY1 or NPR1 or ADCY5 or ADCY6. PMID 11952099.
- cGMP + H2O => GMP + H+ in the cytosol. MAR04048 (EC 3.1.4.17, 3.1.4.35), encoded by PDE4A or PDE8A or PDE6C or PDE4C or PDE10A or PDE8B or PDE4D or PDE1A or PDE1B or PDE11A or PDE6A or PDE6B or IL18BP or PDE5A or PDE6H or PDE3B or PDE1C or PDE6D or PDE9A or PDE7B or PDE3A or PDE4B or PDE6G or PDE2A or PDE7A. PMID 14604994. Closed in the default model.
- AMP + H2O => IMP + NH3 in the cytosol. MAR04080 (EC 3.5.4.17, 3.5.4.6), encoded by AMPD2 or AMPD1 or AMPD3. PMID 12482028, 7034783. Closed in the default model.
- AMP + PPi <=> adenine + PRPP in the extracellular. MAR04086 (EC 2.4.2.7), encoded by APRT. PMID 6778226, 692402.
- GDP + H2O => GMP + H+ + Pi in the extracellular. MAR04134 (EC 3.6.1.5, 3.6.1.6, 3.6.1.42), encoded by ENTPD2 or ENTPD1 or ENTPD3 or CANT1 or ENTPD5 or ENTPD8 or ENTPD4 or ENTPD6. PMID 8529670.
- GMP + H2O => guanosine + Pi in the extracellular. MAR04450 (EC 3.1.3.5), encoded by ACP3 or NT5C2 or NT5C1A or NT5C3A or NT5C or NT5E or NT5C3B or RBAK or NT5C1B or NT5M or NT5C1B-RDH14. PMID 10899995.
- ADP + GDP <=> ATP + GMP in the mitochondria. MAR04135 (EC 2.7.4.8), encoded by GUK1. PMID 8663313.
- ADP + GMP + H+ => ATP + guanosine in the mitochondria. MAR04451 (EC 2.7.1.73), no gene assigned.
- GTP + H2O => GMP + H+ + PPi in the cytosol. MAR04168 (EC 3.6.1.19, 3.6.1.8), encoded by ITPA. PMID 11278832, 4310599.
- GDP + H+ + PEP => GTP + pyruvate in the cytosol. MAR04171 (EC 2.7.1.40), encoded by PKM or PKLR. PMID 1009117, 7154942.
- H2O + ITP => H+ + IDP + Pi in the extracellular. MAR04290 (EC 3.6.1.5), encoded by ENTPD1 or ENTPD3 or ENTPD8. PMID 15652174, 16752921, 17095758. Closed in the default model.
- glucose + ITP => glucose-6-phosphate + H+ + IDP in the cytosol. MAR04486 (EC 2.7.1.1), encoded by HKDC1 or HK1 or HK2 or HK3. PMID 16906315, 7061426, 7150652, 8717435. Closed in the default model.
- ADP + ITP <=> ATP + IDP in the cytosol. MAR04291 (EC 2.7.4.6), encoded by NME1-NME2 or NME3 or NME4 or NME5 or NME7 or NME6 or NME1 or NME2. PMID 11768308.
- fructose + ITP => fructose-6-phosphate + H+ + IDP in the cytosol. MAR04488 (EC 2.7.1.1), encoded by HKDC1 or HK1 or HK2 or HK3. PMID 16906315, 7061426, 7150652, 8717435. Closed in the default model.
- ITP + mannose => H+ + IDP + mannose-6-phosphate in the cytosol. MAR04492 (EC 2.7.1.1), encoded by HKDC1 or HK1 or HK2 or HK3. PMID 16906315, 7061426, 7150652, 8717435. Closed in the default model.
- glucosamine + ITP => glucosamine-6-phosphate + H+ + IDP in the cytosol. MAR04495 (EC 2.7.1.1), encoded by HKDC1 or HK1 or HK2 or HK3. PMID 16906315, 7061426, 7150652, 8717435.
- ATP + thioredoxin => dATP + H2O + oxidized thioredoxin in the cytosol. MAR04611 (EC 1.17.4.1), encoded by (RRM2B and TXN2 and RRM1 and RRM2) or (RRM2B and TXN and RRM1 and RRM2). PMID 6121703, 8074691.
- dATP + glucose => dADP + glucose-6-phosphate + H+ in the cytosol. MAR04487 (EC 2.7.1.1), encoded by HKDC1 or HK1 or HK2 or HK3. PMID 16906315, 7061426, 7150652, 8717435. Closed in the default model.
- dADP + H+ + PEP => dATP + pyruvate in the cytosol. MAR04421 (EC 2.7.1.40), encoded by PKM or PKLR. PMID 1009117, 7154942. Closed in the default model.
- dATP + fructose => dADP + fructose-6-phosphate + H+ in the cytosol. MAR04489 (EC 2.7.1.1), encoded by HKDC1 or HK1 or HK2 or HK3. PMID 16906315, 7061426, 7150652, 8717435. Closed in the default model.
- ADP + dADP <=> ATP + dAMP in the cytosol. MAR04480 (EC 2.7.4.11, 2.7.4.3), encoded by AK2 or ACADVL or AK6 or ACOX3 or AK1 or ACADM or AK7 or AK3 or ACAD8 or AK5 or AK9 or AK4 or AK8 or ACAD9. PMID 11768308.
- dAMP + H2O => deoxyadenosine + Pi in the cytosol. MAR04632 (EC 3.1.3.5), encoded by ACP3 or NT5C2 or NT5C1A or NT5C3A or NT5C or NT5E or NT5C3B or RBAK or NT5C1B or NT5M or NT5C1B-RDH14. PMID 11690631, 17405878, 6284244, 7999131. Closed in the default model.
- dATP + mannose => dADP + H+ + mannose-6-phosphate in the cytosol. MAR04493 (EC 2.7.1.1), encoded by HKDC1 or HK1 or HK2 or HK3. PMID 16906315, 7061426, 7150652, 8717435. Closed in the default model.
- dATP + glucosamine => dADP + glucosamine-6-phosphate + H+ in the cytosol. MAR04496 (EC 2.7.1.1), encoded by HKDC1 or HK1 or HK2 or HK3. PMID 16906315, 7061426, 7150652, 8717435. Closed in the default model.
- ADP + dATP => ATP + dADP in the cytosol. MAR04044 (EC 2.7.4.6), encoded by NME1-NME2 or NME3 or NME4 or NME5 or NME7 or NME6 or NME1 or NME2. PMID 11768308. Closed in the default model.
- ADP + thioredoxin => dADP + H2O + oxidized thioredoxin in the cytosol. MAR04612 (EC 1.17.4.1), encoded by (RRM2B and TXN2 and RRM1 and RRM2) or (RRM2B and TXN and RRM1 and RRM2). PMID 6121703, 8074691.
- GTP + thioredoxin => dGTP + H2O + oxidized thioredoxin in the cytosol. MAR04614 (EC 1.17.4.1), encoded by (RRM2B and TXN2 and RRM1 and RRM2) or (RRM2B and TXN and RRM1 and RRM2). PMID 6121703, 8074691.
- GDP + thioredoxin => dGDP + H2O + oxidized thioredoxin in the cytosol. MAR04615 (EC 1.17.4.1), encoded by (RRM2B and TXN2 and RRM1 and RRM2) or (RRM2B and TXN and RRM1 and RRM2). PMID 6121703, 8074691.
- CTP + thioredoxin => dCTP + H2O + oxidized thioredoxin in the cytosol. MAR04617 (EC 1.17.4.1), encoded by (RRM2B and TXN2 and RRM1 and RRM2) or (RRM2B and TXN and RRM1 and RRM2). PMID 6121703, 8074691.
- thioredoxin + UTP => dUTP + H2O + oxidized thioredoxin in the cytosol. MAR04618 (EC 1.17.4.1), encoded by (RRM2B and TXN2 and RRM1 and RRM2) or (RRM2B and TXN and RRM1 and RRM2). PMID 6121703, 8074691.
- CDP + thioredoxin => dCDP + H2O + oxidized thioredoxin in the cytosol. MAR04619 (EC 1.17.4.1), encoded by (RRM2B and TXN2 and RRM1 and RRM2) or (RRM2B and TXN and RRM1 and RRM2). PMID 6121703, 8074691.
- thioredoxin + UDP => dUDP + H2O + oxidized thioredoxin in the cytosol. MAR04621 (EC 1.17.4.1), encoded by (RRM2B and TXN2 and RRM1 and RRM2) or (RRM2B and TXN and RRM1 and RRM2). PMID 6121703, 8074691.
- 5-phosphoribosyl-4-carboxy-5-aminoimidazole + H+ <=> AIR + CO2 in the cytosol. MAR04804 (EC 4.1.1.21), encoded by PAICS. PMID 4772278.
- ATP + glutamine + H2O + N-formyl-GAR => 5-phosphoribosylformylglycinamidine + ADP + glutamate + H+ + Pi in the cytosol. MAR04808 (EC 6.3.5.3), encoded by PFAS. PMID 6722784.
- 5-phosphoribosylformylglycinamidine + ATP => ADP + AIR + 2 H+ + Pi in the cytosol. MAR04802 (EC 6.3.3.1), encoded by GART. PMID 4084560.
- 5-phosphoribosyl-4-carboxy-5-aminoimidazole + aspartate + ATP => ADP + H+ + Pi + SAICAR in the cytosol. MAR04810 (EC 6.3.2.6), encoded by PAICS. PMID 17224163.
- AICAR + fumarate <=> SAICAR in the cytosol. MAR04812 (EC 4.3.2.2), encoded by TNRC6B or ADSL. PMID 1872474.
- 10-formyl-THF + AICAR <=> FAICAR + THF in the cytosol. MAR04814 (EC 2.1.2.3), encoded by ATIC. PMID 11381136.
- GTP + uridine => GDP + H+ + UMP in the cytosol. MAR05301 (EC 2.7.1.48), encoded by UCK1 or UCK2 or UCKL1. Closed in the default model.
- H2O2 + urate => alloxan + 2 H+ + urea in the extracellular. MAR06603 (EC 1.11.1.7), encoded by PRDX6 or EPX or PXDN or PXDNL or LPO. PMID 10600166. Closed in the default model.
- ADP-ribose + H2O => AMP + 2 H+ + ribose-5-phosphate in the cytosol. MAR07144 (EC 3.6.1.13, 3.6.1.53), encoded by TRPM2 or NUDT5 or ADPRM or NUDT9. Closed in the default model.
- H2O + hypoxanthine + O2 => H2O2 + xanthine in the peroxisome. MAR08755 (EC 1.17.3.2), encoded by XDH. Closed in the default model.
- H2O + NAD+ + xanthine => H+ + NADH + urate in the peroxisome. MAR04648 (EC 1.17.1.4), encoded by XDH. PMID 11246119, 12632927. Closed in the default model.
- H2O + O2 + xanthine => H2O2 + urate in the peroxisome. MAR04650 (EC 1.17.3.2), encoded by XDH. PMID 16087479, 1643670, 16756494, 18600557, 8343533. Closed in the default model.
- ADP + GTP => ATP + GDP in the cytosol. MAR04016 (EC 2.7.4.6), encoded by NME1-NME2 or NME3 or NME4 or NME5 or NME7 or NME6 or NME1 or NME2. PMID 11768308. Closed in the default model.
- ADP + GTP => ATP + GDP in the mitochondria. MAR04018 (EC 2.7.4.6), encoded by NME1-NME2 or NME3 or NME4 or NME5 or NME7 or NME6 or NME1 or NME2. PMID 11768308. Closed in the default model.
- ADP + dATP => ATP + dADP in the mitochondria. MAR04420 (EC 2.7.4.6), encoded by NME1-NME2 or NME3 or NME4 or NME5 or NME7 or NME6 or NME1 or NME2. PMID 11768308.
- ADP + dGTP => ATP + dGDP in the mitochondria. MAR04572 (EC 2.7.4.6), encoded by NME1-NME2 or NME3 or NME4 or NME5 or NME7 or NME6 or NME1 or NME2. PMID 11768308, 2546816, 2832402.